A KEGG organism pathway
Organism: Streptococcus suis TL13 (serotype 16) (Prokaryotes > Bacteria > Bacilli > Streptococcus)
Genes are placed on KEGG's reference pathway by orthology. The organism may not use every step.

## Reaction sequence 1
(1) beta-D-Glucose 6-phosphate => D-Glucono-1,5-lactone 6-phosphate. beta-D-Glucose 6-phosphate + NADP+ <=> D-Glucono-1,5-lactone 6-phosphate + NADPH + H+ (R02736, EC 1.1.1.363, 1.1.1.49). Catalysed by glucose-6-phosphate 1-dehydrogenase: zwf (TL13_0782). Alternatively: beta-D-Glucose 6-phosphate + NAD+ <=> D-Glucono-1,5-lactone 6-phosphate + NADH + H+ (R10907, EC 1.1.1.363). Catalysed by glucose-6-phosphate 1-dehydrogenase: zwf.
(2) D-Glucono-1,5-lactone 6-phosphate => 6-Phospho-D-gluconate. D-Glucono-1,5-lactone 6-phosphate + H2O <=> 6-Phospho-D-gluconate (R02035, EC 3.1.1.31). Catalysed by 6-phosphogluconolactonase: TL13_1308.
(3) 6-Phospho-D-gluconate => D-Ribulose 5-phosphate. 6-Phospho-D-gluconate + NADP+ <=> D-Ribulose 5-phosphate + CO2 + NADPH + H+ (R01528, EC 1.1.1.44). Catalysed by 6-phosphogluconate dehydrogenase: gnd (TL13_1536). Alternatively: 6-Phospho-D-gluconate + NAD+ <=> D-Ribulose 5-phosphate + CO2 + NADH + H+ (R10221, EC 1.1.1.343). Catalysed by 6-phosphogluconate dehydrogenase: gnd.
(4) D-Ribulose 5-phosphate <=> D-Xylulose 5-phosphate (R01529, EC 5.1.3.1). Catalysed by ribulose-phosphate 3-epimerase: rpe (TL13_1803).
(5) From the product of step 3: D-Ribulose 5-phosphate <=> D-Ribose 5-phosphate. D-Ribose 5-phosphate <=> D-Ribulose 5-phosphate (R01056, EC 5.3.1.6). Catalysed by ribose 5-phosphate isomerase A: rpiA (TL13_1259).
(6) D-Ribose 5-phosphate + D-Xylulose 5-phosphate <=> Sedoheptulose 7-phosphate + D-Glyceraldehyde 3-phosphate. Sedoheptulose 7-phosphate + D-Glyceraldehyde 3-phosphate <=> D-Ribose 5-phosphate + D-Xylulose 5-phosphate (R01641, EC 2.2.1.1). Catalysed by transketolase: tkt (TL13_1856).
(7) Sedoheptulose 7-phosphate + D-Glyceraldehyde 3-phosphate <=> D-Erythrose 4-phosphate + D-Fructose 6-phosphate (R08575, EC 2.2.1.2). Catalysed by transaldolase: TL13_1077.
(8) D-Erythrose 4-phosphate + D-Xylulose 5-phosphate <=> D-Fructose 6-phosphate + D-Glyceraldehyde 3-phosphate. D-Fructose 6-phosphate + D-Glyceraldehyde 3-phosphate <=> D-Erythrose 4-phosphate + D-Xylulose 5-phosphate (R01067, EC 2.2.1.1). Catalysed by transketolase: tkt.
(9) D-Fructose 6-phosphate <=> alpha-D-Glucose 6-phosphate. alpha-D-Glucose 6-phosphate <=> D-Fructose 6-phosphate (R13199, EC 5.3.1.9). Catalysed by glucose-6-phosphate isomerase: pgi (TL13_1853).
(10) alpha-D-Glucose 6-phosphate <=> beta-D-Glucose 6-phosphate (R02739, EC 5.3.1.9). Catalysed by glucose-6-phosphate isomerase: pgi.

## Reaction sequence 2
(1) alpha-D-Glucose => alpha-D-Glucose 6-phosphate. ATP + alpha-D-Glucose <=> ADP + alpha-D-Glucose 6-phosphate (R01786, EC 2.7.1.2). Catalysed by glucokinase: glkA (TL13_0985).
(2) alpha-D-Glucose 6-phosphate <=> D-Fructose 6-phosphate. Reaction R13199 (pgi), as in step 9 of reaction sequence 1.
(3) D-Fructose 6-phosphate => D-Fructose 1,6-bisphosphate. ATP + D-Fructose 6-phosphate <=> ADP + D-Fructose 1,6-bisphosphate (R00756, EC 2.7.1.11). Catalysed by 6-phosphofructokinase 1: pfk (TL13_1228).
(4) D-Fructose 1,6-bisphosphate <=> Glycerone phosphate + D-Glyceraldehyde 3-phosphate (R01068, EC 4.1.2.13). Catalysed by fructose-bisphosphate aldolase, class II: fbaB (TL13_0373).
(5) Glycerone phosphate <=> D-Glyceraldehyde 3-phosphate. D-Glyceraldehyde 3-phosphate <=> Glycerone phosphate (R01015, EC 5.3.1.1). Catalysed by triosephosphate isomerase (TIM): tgiA (TL13_0554).
(6) D-Glyceraldehyde 3-phosphate <=> 3-Phospho-D-glyceroyl phosphate. D-Glyceraldehyde 3-phosphate + Orthophosphate + NAD+ <=> 3-Phospho-D-glyceroyl phosphate + NADH + H+ (R01061, EC 1.2.1.12). Catalysed by glyceraldehyde 3-phosphate dehydrogenase (phosphorylating): plr (TL13_0201).
(7) 3-Phospho-D-glyceroyl phosphate <=> 3-Phospho-D-glycerate. ATP + 3-Phospho-D-glycerate <=> ADP + 3-Phospho-D-glyceroyl phosphate (R01512, EC 2.7.2.3). Catalysed by phosphoglycerate kinase: pgk (TL13_0202).
(8) 3-Phospho-D-glycerate <=> 2-Phospho-D-glycerate. 2-Phospho-D-glycerate <=> 3-Phospho-D-glycerate (R01518, EC 5.4.2.11). Catalysed by 2,3-bisphosphoglycerate-dependent phosphoglycerate mutase: gpmA (TL13_1438).
(9) 2-Phospho-D-glycerate <=> Phosphoenolpyruvate. 2-Phospho-D-glycerate <=> Phosphoenolpyruvate + H2O (R00658, EC 4.2.1.11). Catalysed by enolase 1/2/3: TL13_1329.
(10) Phosphoenolpyruvate => Pyruvate. ATP + Pyruvate <=> ADP + Phosphoenolpyruvate (R00200, EC 2.7.1.40). Catalysed by pyruvate kinase: pryK (TL13_1227).

## Reaction sequence 3
(1) 3-Phospho-D-glycerate => 3-Phosphonooxypyruvate. 3-Phospho-D-glycerate + NAD+ <=> 3-Phosphonooxypyruvate + NADH + H+ (R01513, EC 1.1.1.95). Catalysed by D-3-phosphoglycerate dehydrogenase / 2-oxoglutarate reductase: TL13_1111.
(2) 3-Phosphonooxypyruvate => O-Phospho-L-serine. O-Phospho-L-serine + 2-Oxoglutarate <=> 3-Phosphonooxypyruvate + L-Glutamate (R04173, EC 2.6.1.52). Catalysed by phosphoserine aminotransferase: serC (TL13_1113).
(3) O-Phospho-L-serine => L-Serine. O-Phospho-L-serine + H2O <=> L-Serine + Orthophosphate (R00582, EC 3.1.3.3). Catalysed by phosphoserine phosphatase: TL13_1334.

## Reaction sequence 4
(1) Oxaloacetate + Acetyl-CoA <=> Citrate. Citrate + CoA <=> Acetyl-CoA + H2O + Oxaloacetate (R00351, EC 2.3.3.5). Catalysed by 2-methylcitrate synthase: citZ (TL13_0766).
(2) Citrate => Isocitrate. Citrate <=> cis-Aconitate + H2O (R01325, EC 4.2.1.3). Catalysed by aconitate hydratase A / 2-methylisocitrate dehydratase: acnA (TL13_0765). Then: Isocitrate <=> cis-Aconitate + H2O (R01900, EC 4.2.1.3). Catalysed by aconitate hydratase A / 2-methylisocitrate dehydratase: acnA. Alternatively: Citrate <=> Isocitrate (R01324, EC 4.2.1.3). Catalysed by aconitate hydratase A / 2-methylisocitrate dehydratase: acnA.
(3) Isocitrate => 2-Oxoglutarate. Isocitrate + NADP+ <=> Oxalosuccinate + NADPH + H+ (R01899, EC 1.1.1.42). Catalysed by isocitrate dehydrogenase: icd (TL13_0767). Then: Oxalosuccinate <=> 2-Oxoglutarate + CO2 (R00268, EC 1.1.1.42). Catalysed by isocitrate dehydrogenase: icd. Alternatively: Isocitrate + NADP+ <=> 2-Oxoglutarate + CO2 + NADPH + H+ (R00267, EC 1.1.1.42). Catalysed by isocitrate dehydrogenase: icd.

## Reaction sequence 5
(1) L-Serine => O-Acetyl-L-serine. L-Serine + Acetyl-CoA <=> O-Acetyl-L-serine + CoA (R00586, EC 2.3.1.30). Catalysed by serine O-acetyltransferase: cysE (TL13_1728).
(2) O-Acetyl-L-serine + Hydrogen sulfide => L-Cysteine. O-Acetyl-L-serine + Hydrogen sulfide <=> L-Cysteine + Acetate (R00897, EC 2.5.1.47). Catalysed by cysteine synthase: cysM (TL13_0457).

## Reaction sequence 6
(1) Acetyl-CoA <=> Acetyl phosphate. Acetyl-CoA + Orthophosphate <=> CoA + Acetyl phosphate (R00230, EC 2.3.1.8). Catalysed by phosphate acetyltransferase: eutD (TL13_0884).
(2) Acetyl phosphate <=> Acetate. ATP + Acetate <=> ADP + Acetyl phosphate (R00315, EC 2.7.2.1). Catalysed by acetate kinase: ackA (TL13_0180).

## Reaction sequence 7 (genes listed for only part of it)
(1) D-Gluconic acid => 2-Dehydro-3-deoxy-D-gluconate. Reaction R01538. No gene is listed for this step.
(2) 2-Dehydro-3-deoxy-D-gluconate => 2-Dehydro-3-deoxy-6-phospho-D-gluconate. ATP + 2-Dehydro-3-deoxy-D-gluconate <=> ADP + 2-Dehydro-3-deoxy-6-phospho-D-gluconate (R01541, EC 2.7.1.45). Catalysed by 2-dehydro-3-deoxygluconokinase: TL13_0801.
(3) 2-Dehydro-3-deoxy-6-phospho-D-gluconate <=> D-Glyceraldehyde 3-phosphate + Pyruvate (R05605, EC 4.1.2.14). Catalysed by 2-dehydro-3-deoxyphosphogluconate aldolase / (4S)-4-hydroxy-2-oxoglutarate aldolase: dgoA (TL13_0804).
(4) D-Glyceraldehyde 3-phosphate <=> 3-Phospho-D-glyceroyl phosphate. Reaction R01061 (plr), as in step 6 of reaction sequence 2.
(5) 3-Phospho-D-glyceroyl phosphate <=> 3-Phospho-D-glycerate. Reaction R01512 (pgk), as in step 7 of reaction sequence 2.

## Further reactions
- Acetyl-CoA => Malonyl-CoA. ATP + Acetyl-CoA + HCO3- <=> ADP + Orthophosphate + Malonyl-CoA (R00742, EC 6.4.1.2). Catalysed by acetyl-CoA carboxylase, biotin carboxylase subunit: accC (TL13_1589); acetyl-CoA carboxylase carboxyl transferase subunit alpha: accA (TL13_1587); acetyl-CoA carboxylase carboxyl transferase subunit beta: accD (TL13_1588); acetyl-CoA carboxylase biotin carboxyl carrier protein: fabE (TL13_1591).
- Acetoacetyl-CoA <=> Acetyl-CoA. 2 Acetyl-CoA <=> CoA + Acetoacetyl-CoA (R00238, EC 2.3.1.9). Catalysed by acetyl-CoA C-acetyltransferase: atoB (TL13_1439).
- Phosphoenolpyruvate => Oxaloacetate. Orthophosphate + Oxaloacetate <=> H2O + Phosphoenolpyruvate + CO2 (R00345, EC 4.1.1.31). Catalysed by phosphoenolpyruvate carboxylase: ppc (TL13_0550).
- D-Erythrose 4-phosphate + Glycerone phosphate => Sedoheptulose 1,7-bisphosphate. Sedoheptulose 1,7-bisphosphate <=> Glycerone phosphate + D-Erythrose 4-phosphate (R01829, EC 4.1.2.13). Catalysed by fructose-bisphosphate aldolase, class II: fbaB.
- Glycine => L-Serine. 5,10-Methylenetetrahydrofolate + Glycine + H2O <=> Tetrahydrofolate + L-Serine (R00945, EC 2.1.2.1). Catalysed by glycine hydroxymethyltransferase: glyA (TL13_0968).
- Glycine => Ammonia. Glycine + Tetrahydrofolate + NAD+ <=> 5,10-Methylenetetrahydrofolate + Ammonia + CO2 + NADH + H+ (R01221, EC 1.4.1.27). Catalysed by dihydrolipoyl dehydrogenase: acoL (TL13_1626).
- Formate + Tetrahydrofolate => 10-Formyltetrahydrofolate. Tetrahydrofolate + Formate + ATP <=> ADP + Orthophosphate + 10-Formyltetrahydrofolate (R00943, EC 6.3.4.3). Catalysed by formate--tetrahydrofolate ligase: fhs (TL13_1092).
- 10-Formyltetrahydrofolate => 5,10-Methenyltetrahydrofolate. 5,10-Methenyltetrahydrofolate + H2O <=> 10-Formyltetrahydrofolate + H+ (R01655, EC 3.5.4.9). Catalysed by methylenetetrahydrofolate dehydrogenase (NADP+) / methenyltetrahydrofolate cyclohydrolase: TL13_0521.
- 5,10-Methenyltetrahydrofolate => 5,10-Methylenetetrahydrofolate. 5,10-Methylenetetrahydrofolate + NADP+ <=> 5,10-Methenyltetrahydrofolate + NADPH (R01220, EC 1.5.1.5). Catalysed by methylenetetrahydrofolate dehydrogenase (NADP+) / methenyltetrahydrofolate cyclohydrolase: TL13_0521.
- 5,10-Methylenetetrahydrofolate => 5-Methyltetrahydrofolate. 5-Methyltetrahydrofolate + NAD+ <=> 5,10-Methylenetetrahydrofolate + NADH + H+ (R07168, EC 1.5.1.54). Catalysed by methylenetetrahydrofolate reductase (NADH): metF (TL13_1575).
- Dihydrolipoylprotein => Lipoylprotein. Dihydrolipoylprotein + NAD+ <=> Lipoylprotein + NADH + H+ (R03815, EC 1.8.1.4). Catalysed by dihydrolipoyl dehydrogenase: acoL.
- D-Ribose 5-phosphate <=> 5-Phospho-alpha-D-ribose 1-diphosphate. ATP + D-Ribose 5-phosphate <=> AMP + 5-Phospho-alpha-D-ribose 1-diphosphate (R01049, EC 2.7.6.1). Catalysed by ribose-phosphate pyrophosphokinase: prsA2 (TL13_0040), prsA2 (TL13_0879).
- (Z)-But-2-ene-1,2,3-tricarboxylate <=> (2S,3R)-3-Hydroxybutane-1,2,3-tricarboxylate. (2S,3R)-3-Hydroxybutane-1,2,3-tricarboxylate <=> (Z)-But-2-ene-1,2,3-tricarboxylate + H2O (R04425, EC 4.2.1.99). Catalysed by aconitate hydratase A / 2-methylisocitrate dehydratase: acnA.
- Pyruvate => Acetyl-CoA. Pyruvate + CoA + NAD+ <=> Acetyl-CoA + CO2 + NADH + H+ (R00209, EC 1.2.1.104). Catalysed by pyruvate dehydrogenase E1 component subunit alpha: pdhA (TL13_1629); pyruvate dehydrogenase E1 component subunit beta: pdhB (TL13_1628); dihydrolipoyl dehydrogenase: acoL; pyruvate dehydrogenase E2 component (dihydrolipoyllysine-residue acetyltransferase): pdhC (TL13_1627).
- D-Glyceraldehyde 3-phosphate => 3-Phospho-D-glycerate. D-Glyceraldehyde 3-phosphate + NADP+ + H2O <=> 3-Phospho-D-glycerate + NADPH + H+ (R01058, EC 1.2.1.9). Catalysed by glyceraldehyde-3-phosphate dehydrogenase (NADP+): TL13_0770.
- 2-Oxoglutarate => Succinyl-CoA. 2-Oxoglutarate + CoA + NAD+ <=> Succinyl-CoA + CO2 + NADH + H+ (R08549, EC 1.2.1.105). Catalysed by dihydrolipoyl dehydrogenase: acoL.
- alpha-D-Glucose 6-phosphate <=> beta-D-Fructose 6-phosphate (R02740, EC 5.3.1.9). Catalysed by glucose-6-phosphate isomerase: pgi.
- L-Serine => Ammonia + Pyruvate. L-Serine <=> Pyruvate + Ammonia (R00220, EC 4.3.1.17, 4.3.1.19). Catalysed by L-serine dehydratase: sdhB (TL13_1957), sdhA (TL13_1958); threonine dehydratase: ilvA (TL13_1671).
- Ammonia => Carbamoyl phosphate. ATP + Ammonia + HCO3- <=> ADP + Carbamoyl phosphate + H2O (R00150, EC 2.7.2.2). Catalysed by carbamate kinase: arcC (TL13_1160).

Name of this pathway: Carbon metabolism - Streptococcus suis TL13 (serotype 16)
KEGG pathway ssut01200
Class: Pathway map

Carbon metabolism is the most basic aspect of life. This map presents an overall view of central carbon metabolism, where the number of carbons is shown for each compound denoted by a circle, excluding a cofactor (CoA, CoM, THF, or THMPT) that is replaced by an asterisk. The map contains carbon utilization pathways of glycolysis (map00010), pentose phosphate pathway (map00030), and citrate cycle (map00020), and six known carbon fixation pathways (map00710 and map00720) as well as some pathways of methane metabolism (map00680). The six carbon fixation pathways are: (1) reductive pentose phosphate cycle (Calvin cycle) in plants and cyanobacteria that perform oxygenic photosynthesis, (2) reductive citrate cycle in photosynthetic green sulfur bacteria and some chemolithoautotrophs, (3) 3-hydroxypropionate bi-cycle in photosynthetic green nonsulfur bacteria, two variants of 4-hydroxybutyrate pathways in Crenarchaeota called (4) hydroxypropionate-hydroxybutyrate cycle and (5) dicarboxylate-hydroxybutyrate cycle, and (6) reductive acetyl-CoA pathway in methanogenic bacteria.

## Modules complete in this genome
- Serine biosynthesis, glycerate-3P => serine (M00020)
- Cysteine biosynthesis, serine => cysteine (M00021)
- Citrate cycle, first carbon oxidation, oxaloacetate => 2-oxoglutarate (M00010)
- Glycolysis, core module involving three-carbon compounds (M00002)
- Pentose phosphate pathway (Pentose phosphate cycle) (M00004)
- PRPP biosynthesis, ribose-5P => PRPP (M00005)
- Pentose phosphate pathway, oxidative phase, glucose-6P => ribulose-5P (M00006)
- Glycolysis (Embden-Meyerhof pathway), glucose => pyruvate (M00001)
- Pentose phosphate pathway, non-oxidative phase, fructose-6P => ribose-5P (M00007)
- Phosphate acetyltransferase-acetate kinase pathway, acetyl-CoA => acetate (M00579)
- Pyruvate oxidation, pyruvate => acetyl-CoA (M00307)
